Fatty Acid Biosynthesis (SMP0438968)

Organism: Succinivibrio dextrinosolvens H5
Category: Metabolite Pathway / Metabolic
Propagated by homology from SMP0000919

Description
The fatty acid biosynthesis starts from acetyl-CoA reacting either with a holo-[acp] through a 3-oxoacyl-[acp] synthase 3 resulting in an acetyl-[acp] or react with hydrogen carbonate through an ATP driven acetyl-CoA carboxylase resulting in a malonyl-CoA. Malonyl-CoA reacts with a holo-acp] through a malonyl-CoA-ACP transacylase resulting in a malonyl-[acp]. This compound can react with a KASI protein resulting in an acetyl-[acp]. A malonyl-[acp] can also react with an acetyl-[acp] through KASI and KASII or with acetyl-CoA through a beta-ketoacyl-ACP synthase to produce an acetoacetyl-[acp]. An acetoacetyl-[acp] is also known as a 3-oxoacyl-[acp]. A 3-oxoacyl-[acp] is reduced through a NDPH mediated 3-oxoacyl-[acp] reductase resulting in a (3R)-3-hydroxyacyl-[acp] (R3 hydroxydecanoyl-[acp]) which can either join the fatty acid metabolism, be dehydrated by an 3R-hydroxymyristoyl-[acp] dehydratase to produce a trans-2-enoyl-[acp] or be dehydrated by a hydroxydecanoyl-[acp] to produce a trans-delta2 decenoyl-[acp]. Trans-2-enoyl-[acp] is reduced by a NADH driven enoyl-[acp] reductase resulting in a 2,3,4-saturated fatty acyl-[acp]. This product then reacts with malonyl-[acp] through KASI and KASII resulting in a holo-acyl carrier protein and a 3- oxoacyl-[acp]. Trans-delta2 decenoyl-[acp] reacts with a 3-hydroxydecanoyl-[acp] dehydrase producing a cis-delta 3-decenoyl-ACP. This product then reacts with KASI to produce a 3-oxo-cis-delta5-dodecenoyl-[acp], which in turn is reduced by a NADPH driven 3-oxoacyl-[acp] resulting in a 3R-hydroxy cis delta5-dodecenoyl-acp. This product is dehydrated by a (3R)-hydroxymyristoyl-[acp] dehydratase resulting in a trans-delta 3- cis-delta 5-dodecenoyl-[acp] which in turn is reduced by a NADH driven enoyl-[acp] reductase resulting in a cis-delta5-dodecenoyl-acp which becomes a metabolite of fatty acid metabolism